One subsystem of 382_genome (pavan-kumar-s/community_modelling), a genome-scale metabolic model of an organism or community that the file does not name: 7 reactions and 1 gene.

1. Retinyl-palmitate palmitohydrolase, EC 3.1.1.1
   H2O + Retinol palmitate <=> H+ + Palmitate + Retinol  (cytosol)
   Genes: NODE_1_3579697_3580935
   KEGG R02368; MetaNetX MNXR107469

2. cocaine benzoylhydrolase, EC 3.1.1.1
   H2O + Cocaine <=> H+ + Benzoate + Methyl ecgonine  (cytosol)
   Genes: NODE_1_3579697_3580935
   KEGG R06728; MetaNetX MNXR110488

3. Lidocaine amidohydrolase, EC 3.1.1.1
   H2O + Lidocaine <=> H+ + 2,6-DMA + N,N-Diethylglycine  (cytosol)
   Genes: NODE_1_3579697_3580935
   KEGG R08300; MetaNetX MNXR101066

4. Monoethylglycinexylidide amidohydrolase, EC 3.1.1.1
   H2O + Monoethylglycinexylidide <=> H+ + 2,6-DMA + N-Ethylglycine  (cytosol)
   Genes: NODE_1_3579697_3580935
   KEGG R08295; MetaNetX MNXR101454

5. capecitabine hydrolase, EC 3.1.1.1
   H2O + Capecitabine => CO2 + 5'-Deoxy-5-fluorocytidine + 1-Pentanol  (cytosol)
   Genes: NODE_1_3579697_3580935
   KEGG R08220; MetaNetX MNXR111784

6. rxn12028, EC 3.1.1.1
   H2O + Irinotecan <=> H+ + SN-38 + 1,4'-Bipiperidine-1'-carboxylic acid  (cytosol)
   Genes: NODE_1_3579697_3580935
   KEGG R08255; MetaNetX MNXR111810

7. rxn12030, EC 3.1.1.1
   H2O + NPC <=> H+ + SN-38 + 4-Amino-1-piperidinecarboxylic acid  (cytosol)
   Genes: NODE_1_3579697_3580935
   KEGG R08258; MetaNetX MNXR111813

Subsystem: methylsalicylate degradation